One subsystem of AGORA2 Streptococcus pyogenes MGAS8232, a genome-scale metabolic model of Streptococcus pyogenes MGAS8232, version 2.01: 11 reactions and 10 genes.

reaction | equation | compartment | EC | gene rule | PMID
adenylsuccinate lyase | N6-(1,2-Dicarboxyethyl)-AMP <-> AMP + Fumarate | cytosol | 4.3.2.2 | SPYM18_RS00320 | -
adenylosuccinate lyase | (S)-2-[5-Amino-1-(5-phospho-D-ribosyl)imidazole-4-carboxamido]succinate <-> 5-Amino-1-(5-Phospho-D-ribosyl)imidazole-4-carboxamide + Fumarate | cytosol | 4.3.2.2 | SPYM18_RS00320 | -
Phosphoribosylaminoimidazolecarboxamide Formyltransferase | 10-Formyltetrahydrofolate + 5-Amino-1-(5-Phospho-D-ribosyl)imidazole-4-carboxamide <-> 5-Formamido-1-(5-phospho-D-ribosyl)imidazole-4-carboxamide + 5,6,7,8-Tetrahydrofolate | cytosol | 2.1.2.3 | SPYM18_RS00290 and SPYM18_RS00290 | -
IMP Cyclohydrolase | H2O + IMP <-> 5-Formamido-1-(5-phospho-D-ribosyl)imidazole-4-carboxamide | cytosol | 2.1.2.3, 3.5.4.10 | SPYM18_RS00290 and SPYM18_RS00290 | -
Glutamine Phosphoribosyldiphosphate Amidotransferase | L-glutamine + H2O + 5-Phospho-alpha-D-ribose 1-diphosphate -> L-glutamate + Diphosphate + 5-Phospho-beta-D-ribosylamine | cytosol | 2.4.2.14 | SPYM18_RS00275 | -
phosphoribosylglycinamide synthetase | ATP + Glycine + 5-Phospho-beta-D-ribosylamine -> ADP + N1-(5-Phospho-D-ribosyl)glycinamide + H+ + phosphate | cytosol | 6.3.4.13 | SPYM18_RS00300 | -
phosphoribosylglycinamide formyltransferase, irreversible | 10-Formyltetrahydrofolate + N1-(5-Phospho-D-ribosyl)glycinamide -> N2-Formyl-N1-(5-phospho-D-ribosyl)glycinamide + H+ + 5,6,7,8-Tetrahydrofolate | cytosol | 2.1.2.2 | SPYM18_RS00285 | -
Phosphoribosylformylglycinamidine Synthase | ATP + N2-Formyl-N1-(5-phospho-D-ribosyl)glycinamide + L-glutamine + H2O -> ADP + 2-(Formamido)-N1-(5-phospho-D-ribosyl)acetamidine + L-glutamate + H+ + phosphate | cytosol | 6.3.5.3 | SPYM18_RS00270 and unknown gene and SPYM18_RS00270 | -
phosphoribosylaminoimidazole synthase | ATP + 2-(Formamido)-N1-(5-phospho-D-ribosyl)acetamidine -> ADP + 5-amino-1-(5-phospho-D-ribosyl)imidazole + 2 H+ + phosphate | cytosol | 6.3.3.1 | SPYM18_RS00280 | -
Phosphoribosylaminoimidazole carboxylase | 5-amino-1-(5-phospho-D-ribosyl)imidazole + ATP + Bicarbonate -> 5-amino-1-(5-phospho-D-ribosyl)imidazole-4-carboxylate + ADP + H+ + phosphate | cytosol | 4.1.1.21 | SPYM18_RS00310 and SPYM18_RS00305 | -
phosphoribosylaminoimidazolesuccinocarboxamide synthase | 5-amino-1-(5-phospho-D-ribosyl)imidazole-4-carboxylate + L-aspartate + ATP -> (S)-2-[5-Amino-1-(5-phospho-D-ribosyl)imidazole-4-carboxamido]succinate + ADP + H+ + phosphate | cytosol | 6.3.2.6 | SPYM18_RS00265 | -

Genes: SPYM18_RS00320, SPYM18_RS00290, SPYM18_RS00310, SPYM18_RS00305, SPYM18_RS00285, SPYM18_RS00275, SPYM18_RS00300, SPYM18_RS00280, SPYM18_RS00265, SPYM18_RS00270

Subsystem: Purine synthesis